# Cardiolipin Biosynthesis CL(i-13:0/17:0/17:0/a-17:0) (SMP0665350)

Organism: Rattus norvegicus
Category: Metabolite Pathway / Metabolic
Propagated by homology from SMP0224839

## Description
Cardiolipin (CL) is an important component of the inner mitochondrial membrane where it constitutes about 20% of the total lipid composition. It is essential for the optimal function of numerous enzymes that are involved in mitochondrial energy metabolism (Wikipedia). Cardiolipin biosynthesis occurs mainly in the mitochondria, but there also exists an alternative synthesis route for CDP-diacylglycerol that takes place in the endoplasmic reticulum. This second route may supplement this pathway. All membrane-localized enzymes are coloured dark green in the image. First, dihydroxyacetone phosphate (or glycerone phosphate) from glycolysis is used by the cytosolic enzyme glycerol-3-phosphate dehydrogenase [NAD(+)] to synthesize sn-glycerol 3-phosphate. Second, the mitochondrial outer membrane enzyme glycerol-3-phosphate acyltransferase esterifies an acyl-group to the sn-1 position of sn-glycerol 3-phosphate to form 1-acyl-sn-glycerol 3-phosphate (lysophosphatidic acid or LPA). Third, the enzyme 1-acyl-sn-glycerol-3-phosphate acyltransferase converts LPA into phosphatidic acid (PA or 1,2-diacyl-sn-glycerol 3-phosphate) by esterifying an acyl-group to the sn-2 position of the glycerol backbone. PA is then transferred to the inner mitochondrial membrane to continue cardiolipin synthesis. Fourth, magnesium-dependent phosphatidate cytidylyltransferase catalyzes the conversion of PA into CDP-diacylglycerol. Fifth, CDP-diacylglycerol--glycerol-3-phosphate 3-phosphatidyltransferase synthesizes phosphatidylglycerophosphate (PGP). Sixth, phosphatidylglycerophosphatase and protein-tyrosine phosphatase dephosphorylates PGP to form phosphatidylglycerol (PG). Last, cardiolipin synthase catalyzes the synthesis of cardiolipin by transferring a phosphatidyl group from a second CDP-diacylglycerol to PG. It requires a divalent metal cation cofactor.

## References
PMID 15057822, PMID 22673903, PMID 15489334, PMID 15632090